Taurine and hypotaurine metabolism in Streptomyces avermitilis MA-4680 = NBRC 14893
Subsystem of KBase model GCF_000009765.2, a genome-scale metabolic model of Streptomyces avermitilis MA-4680 = NBRC 14893. It holds 3 reactions and 5 genes.
The model file names no subsystems; reactions are grouped by the subsystem or pathway that their identifiers have in BiGG, VMH, KEGG or MetaCyc, so a group may be only a fragment of its pathway.

- ATP + Acetate <=> ADP + Acetylphosphate in the cytosol. ATP:acetate phosphotransferase (EC 2.7.2.1, 2.7.2.15), encoded by SAVERM_RS14690. KEGG R00315.
- Phosphate + Acetyl-CoA <=> CoA + Acetylphosphate in the cytosol. acetyl-CoA:phosphate acetyltransferase (EC 2.3.1.8), encoded by pta. KEGG R00230.
- O2 + 2-Oxoglutarate + Taurine => CO2 + Succinate + Sulfite + Aminoacetaldehyde in the cytosol. Taurine, 2-oxoglutarate:O2 oxidoreductase (sulfite-forming) (EC 1.14.11.17), encoded by SAVERM_RS27955 and SAVERM_RS06050 and ptlD. KEGG R05320.

Genes: SAVERM_RS14690, pta, SAVERM_RS27955, SAVERM_RS06050, ptlD